AGORA2 Escherichia coli O104 H4 str 11 4623: Lipopolysaccharide biosynthesis
Organism: Escherichia coli O104 H4 str 11 4623
31 reactions and 32 genes.

- hydrogenphosphate + Sucrose <=> D-Fructose + D-Glucose 1-phosphate in the cytosol. Glucosyltransferase IV, reversible (EC 2.4.1.-), encoded by WP_000810500.1. MetaNetX MNXR79288.
- D-Arabinose 5-phosphate + Water + Phosphoenolpyruvate <=> 3-Deoxy-D-manno-octulosonate 8-phosphate + hydrogenphosphate in the cytosol. 3-deoxy-D-manno-octulosonic-acid 8-phosphate synthease, reversible (EC 2.5.1.55), encoded by EUJG_RS23805. MetaNetX MNXR3176.
- Water + 3-Deoxy-D-manno-octulosonate 8-phosphate => 3-Deoxy-D-manno-2-octulosonate + hydrogenphosphate in the cytosol. 3-deoxy-manno-octulosonate-8-phosphatase (EC 3.1.3.45), encoded by EUJG_RS12630. MetaNetX MNXR3175.
- CTP + 3-Deoxy-D-manno-2-octulosonate => CMP-3-deoxy-D-manno-octulosonate + Diphosphate in the cytosol. 3-deoxy-manno-octulosonate cytidylyltransferase (EC 2.7.7.38), encoded by (WP_000011590.1 or EUJG_RS01425) or (EUJG_RS05280 or WP_000922446.1 or EUJG_RS22735). MetaNetX MNXR69298.
- CMP-3-deoxy-D-manno-octulosonate + KDO-lipid IV(A) <=> CMP + proton + KDO(2)-lipid IV(A) in the cytosol. 3-deoxy-D-manno-octulosonic acid transferase (EC 2.4.99.13), no gene assigned. MetaNetX MNXR3620.
- Dodecanoyl-ACP (n-C12:0ACP) + KDO(2)-lipid IV(A) => acyl carrier protein + KDO(2)-lipid IV(A) with laurate in the cytosol. Endotoxin Synthesis (lauroyl transferase) (EC 2.3.1.-), encoded by EUJG_RS06610 or EUJG_RS16970 or WP_000183365.1 or EUJG_RS24490 or EUJG_RS20030. MetaNetX MNXR37169.
- KDO(2)-lipid IV(A) with laurate + Myristoyl-ACP (n-C14:0ACP) => acyl carrier protein + KDO(2)-lipid (A) in the cytosol. Endotoxin Synthesis (myristoyl transferase) (EC 2.3.1.-), no gene assigned. MetaNetX MNXR26675.
- ADP-L-glycero-D-manno-heptose + KDO(2)-lipid (A) => ADP + proton + heptosyl-kdo2-lipidA in the cytosol. heptosyltransferase I (LPS core synthesis) (EC 2.4.1.-), encoded by EUJG_RS10450. MetaNetX MNXR2941.
- ADP-L-glycero-D-manno-heptose + heptosyl-kdo2-lipidA => ADP + proton + heptosyl-heptosyl-kdo2-lipidA in the cytosol. heptosyltransferase II (LPS core synthesis) (EC 2.4.1.-), encoded by EUJG_RS10455. MetaNetX MNXR2942.
- ATP + heptosyl-heptosyl-kdo2-lipidA => ADP + proton + phospho-heptosyl-heptosyl-kdo2-lipidA in the cytosol. LPS heptose kinase I (LPS core synthesis) (EC 2.7.1.166), encoded by EUJG_RS10420. MetaNetX MNXR69227.
- ADP-L-glycero-D-manno-heptose + phospho-heptosyl-heptosyl-kdo2-lipidA => ADP + proton + heptosyl-phospho-heptosyl-heptosyl-kdo2-lipidA in the cytosol. heptosyltransferase III (LPS core synthesis) (EC 2.4.1.-), encoded by EUJG_RS10410. MetaNetX MNXR83108.
- ATP + heptosyl-phospho-heptosyl-heptosyl-kdo2-lipidA => ADP + proton + phospho-heptosyl-phospho-heptosyl-heptosyl-kdo2-lipidA in the cytosol. LPS heptose kinase II (LPS core synthesis) (EC 2.7.1.167), encoded by EUJG_RS10430. MetaNetX MNXR69228.
- CMP-3-deoxy-D-manno-octulosonate + phospho-heptosyl-phospho-heptosyl-heptosyl-kdo2-lipidA => CMP + proton + kdo-phospho-heptosyl-phospho-heptosyl-heptosyl-kdo2-lipidA in the cytosol. 3-deoxy-D-manno-octulosonic acid transferase III (LPS core biosynthesis) (EC 2.4.99.12), no gene assigned. MetaNetX MNXR69478.
- dTDP-L-rhamnose + kdo-phospho-heptosyl-phospho-heptosyl-heptosyl-kdo2-lipidA => dTDP + proton + inner core oligosaccharide lipid A (E coli) in the cytosol. rhamnosyltransferase I (LPS core biosynthesis) (EC 2.4.1.-), no gene assigned. MetaNetX MNXR94267.
- inner core oligosaccharide lipid A (E coli) + UDPglucose => glucosyl-inner core oligosaccharide lipid A + proton + UDP in the cytosol. glucosyltransferase I (LPS core synthesis) (EC 2.4.1.-), encoded by EUJG_RS10415. MetaNetX MNXR94192.
- glucosyl-inner core oligosaccharide lipid A + UDPglucose => galactosyl-glucosyl-inner core oligosaccharide lipid A + proton + UDP in the cytosol. galactosyltransferase I (LPS core synthesis) (EC 2.4.1.-), no gene assigned. MetaNetX MNXR69104.
- galactosyl-glucosyl-inner core oligosaccharide lipid A + UDPglucose => glucosyl-galactosyl-glucosyl-inner core oligosaccharide lipid A + proton + UDP in the cytosol. glucosyltransferase II (LPS core synthesis) (EC 2.4.1.-), encoded by EUJG_RS10425. MetaNetX MNXR69158.
- glucosyl-galactosyl-glucosyl-inner core oligosaccharide lipid A + UDPglucose => glucosyl-glucosyl-galactosyl-glucosyl-inner core oligosaccharide lipid A + proton + UDP in the cytosol. glucosyltransferase III (LPS core synthesis) (EC 2.4.1.-), no gene assigned. MetaNetX MNXR69159.
- ADP-L-glycero-D-manno-heptose + glucosyl-glucosyl-galactosyl-glucosyl-inner core oligosaccharide lipid A => ADP + core oligosaccharide lipid A + proton in the cytosol. heptosyltransferase IV (LPS core synthesis) (EC 2.4.1.56), encoded by EUJG_RS10440. MetaNetX MNXR83109.
- CMP-3-deoxy-D-manno-octulosonate + 2,3,23-Tetrakis(beta-hydroxymyristoyl)-D-glucosaminyl-1,6-beta-D-glucosamine 1,4-bisphosphate => CMP + proton + KDO-lipid IV(A) in the cytosol. 3-deoxy-D-manno-octulosonic acid transferase (EC 2.4.99.12), no gene assigned. MetaNetX MNXR3619.
- Sedoheptulose 7-phosphate <=> D-Glycero-D-manno-heptose 7-phosphate in the cytosol. sedoheptulose 7-phosphate isomerase (reversible) (EC 5.3.1.-), no gene assigned. MetaNetX MNXR19002.
- ATP + D-Glycero-D-manno-heptose 7-phosphate => ADP + D-Glycero-D-manno-heptose 1,7-bisphosphate + proton in the cytosol. D-glycero-D-manno-heptose 7-phosphate kinase (EC 2.7.1.167, 2.7.7.70), no gene assigned. MetaNetX MNXR58824.
- D-Glycero-D-manno-heptose 1,7-bisphosphate + Water => D-Glycero-D-manno-heptose 1-phosphate + hydrogenphosphate in the cytosol. D-glycero-D-manno-heptose 1,7-bisphosphate phosphatase (EC 3.1.3.82, 3.1.3.83), encoded by EUJG_RS05145 or WP_001299673.1. MetaNetX MNXR2786.
- ATP + D-Glycero-D-manno-heptose 1-phosphate + proton => ADP-D-glycero-D-manno-heptose + Diphosphate in the cytosol. D-glycero-D-manno-hepose 1-phosphate adenyltransferase (EC 2.7.1.167, 2.7.7.70), no gene assigned. MetaNetX MNXR74523.
- ADP-D-glycero-D-manno-heptose => ADP-L-glycero-D-manno-heptose in the cytosol. ADP-D-glycero-D-manno-heptose epimerase (EC 5.1.3.20), encoded by EUJG_RS10460. MetaNetX MNXR74422.
- dTDP-4-dehydro-6-deoxy-L-mannose(2-) + proton + Nicotinamide adenine dinucleotide phosphate - reduced <=> dTDP-L-rhamnose + Nicotinamide adenine dinucleotide phosphate in the cytosol. dTDP-4-dehydrorhamnose reductase, reversible (EC 1.1.1.133), no gene assigned. MetaNetX MNXR69950.
- Water + UDP-3-O-(3-hydroxytetradecanoyl)-N-acetylglucosamine => Acetate + UDP-3-O-(3-hydroxytetradecanoyl)-D-glucosamine in the cytosol. UDP-3-O-acetylglucosamine deacetylase (EC 3.5.1.108), encoded by EUJG_RS05655 or WP_000595482.1. MetaNetX MNXR56025.
- (R)-3-Hydroxytetradecanoyl-[acyl-carrier protein] + UDP-3-O-(3-hydroxytetradecanoyl)-D-glucosamine => acyl carrier protein + proton + UDP-2,3-bis(3-hydroxytetradecanoyl)glucosamine in the cytosol. UDP-3-O-(3-hydroxymyristoyl)glucosamine acyltransferase (EC 2.3.1.191), encoded by EUJG_RS05260. MetaNetX MNXR38093.
- 2,3-Bis(3-hydroxytetradecanoyl)-beta-D-glucosaminyl 1-phosphate + UDP-2,3-bis(3-hydroxytetradecanoyl)glucosamine => proton + Lipid A Disaccharide + UDP in the cytosol. Lipid A disaccaride synthase (EC 2.4.1.182), encoded by EUJG_RS05245 or WP_000139667.1. MetaNetX MNXR55674.
- ATP + Lipid A Disaccharide => ADP + proton + 2,3,23-Tetrakis(beta-hydroxymyristoyl)-D-glucosaminyl-1,6-beta-D-glucosamine 1,4-bisphosphate in the cytosol. Tetraacyldisaccharide 4kinase (EC 2.7.1.130), encoded by WP_000570540.1 or EUJG_RS01440. MetaNetX MNXR5010.
- Water + UDP-2,3-bis(3-hydroxytetradecanoyl)glucosamine => 2 proton + 2,3-Bis(3-hydroxytetradecanoyl)-beta-D-glucosaminyl 1-phosphate + UMP in the cytosol. UDP-sugar hydrolase (EC 3.6.1.45), encoded by EUJG_RS03510. MetaNetX MNXR5314.